bin30.mdl (vicru93/Community-scale-metabolic-modelling-in-AD): Glyoxylate and dicarboxylate metabolism
Organism: an organism or community that the file does not name
4 reactions and 4 genes.
The model file names no subsystems; reactions are grouped by the subsystem or pathway that their identifiers have in BiGG, VMH, KEGG or MetaCyc, so a group may be only a fragment of its pathway.

- 2 H2O + O2 => 2 H2O2 in the cytosol. hydrogen-peroxide:hydrogen-peroxide oxidoreductase (EC 1.11.1.21, 1.11.1.6), encoded by bin30.fa_assembly.RAST.CDS.393_mRNA and bin30.fa_assembly.RAST.CDS.393.
- 4-Hydroxy-2-oxoglutarate <=> Pyruvate + Glyoxalate in the cytosol. 4-hydroxy-2-oxoglutarate glyoxylate-lyase (pyruvate-forming) (EC 4.1.3.42, 4.1.3.16), encoded by bin30.fa_assembly.RAST.CDS.926.
- NADPH + Glyoxalate + H+ => NADP + Glycolate in the cytosol. Glycolate:NADP+ oxidoreductase (EC 1.1.1.26, 1.1.1.79), encoded by bin30.fa_assembly.RAST.CDS.137 or bin30.fa_assembly.RAST.CDS.137.
- NADH + Glyoxalate + H+ => NAD + Glycolate in the cytosol. Glycolate:NAD+ oxidoreductase (EC 1.1.1.29, 1.1.1.26, 1.1.99.14), encoded by bin30.fa_assembly.RAST.CDS.137.

Genes: bin30.fa_assembly.RAST.CDS.137, bin30.fa_assembly.RAST.CDS.393_mRNA, bin30.fa_assembly.RAST.CDS.393, bin30.fa_assembly.RAST.CDS.926